Ascorbate and aldarate metabolism in Companilactobacillus tucceti
Subsystem of Lactobacillus tucceti DSM 20183 (Tjmoutinho/Lactobacillus), a genome-scale metabolic model of Companilactobacillus tucceti. It holds 3 reactions and 2 genes.
The model file names no subsystems; reactions are grouped by the subsystem or pathway that their identifiers have in BiGG, VMH, KEGG or MetaCyc, so a group may be only a fragment of its pathway.

- D-Glucarate → H2O + 2-Dehydro-3-deoxy-D-glucarate in the cytosol. D-glucarate hydro-lyase (EC 4.2.1.40), encoded by 1423811_._3_._peg_._356.
- D-Glucarate → H2O + 5-Dehydro-4-deoxy-D-glucarate in the cytosol. D-Glucarate hydro-lyase (EC 4.2.1.40), encoded by 1423811_._3_._peg_._356.
- Phosphate + H+ + GDP-L-galactose ⇌ GDP + L-Galactose 1-phosphate in the cytosol. rxn07493 (EC 2.7.7.-, 2.7.7.69), encoded by 1423811_._3_._peg_._984.

Genes: 1423811_._3_._peg_._356, 1423811_._3_._peg_._984